TBE6-bin-05_model_KBase_model (celawson87/reverseEcology): Transport
Organism: an organism or community that the file does not name
55 reactions and 61 genes.
The model file names no subsystems; reactions are grouped by the subsystem or pathway that their identifiers have in BiGG, VMH, KEGG or MetaCyc, so a group may be only a fragment of its pathway.

1. hydrogenase (ubiquinone-8: 2 protons) (rxn10118_c0), EC 1.18.99.1
   2 H+ [cytosol_0] + H2 [cytosol_0] + Ubiquinone-8 [cytosol_0] → 2 H+ [extracellular_0] + Ubiquinol-8 [cytosol_0]
   Genes: TBE6-bin-05.genome.CDS.2055

2. D xylose transport via ABC system (rxn05167_c0)
   H2O [cytosol_0] + ATP [cytosol_0] + Xylose [extracellular_0] → ADP [cytosol_0] + Phosphate [cytosol_0] + H+ [cytosol_0] + Xylose [cytosol_0]
   Genes: (TBE6-bin-05.genome.CDS.2733) and (TBE6-bin-05.genome.CDS.2735) and (TBE6-bin-05.genome.CDS.2734)

3. oligopeptide transporting ATPase (rxn05542_c0), EC 3.6.3.23, 3.A.1.5.-
   H2O [cytosol_0] + ATP [cytosol_0] + L-alanylglycine [extracellular_0] → ADP [cytosol_0] + Phosphate [cytosol_0] + H+ [cytosol_0] + L-alanylglycine [cytosol_0]
   Genes: ((TBE6-bin-05.genome.CDS.2204)) or ((TBE6-bin-05.genome.CDS.2202))

4. Dipeptide transport via ABC system (ala-thr) (rxn05545_c0), EC 3.A.1.5.-
   H2O [cytosol_0] + ATP [cytosol_0] + ala-L-Thr-L [extracellular_0] → ADP [cytosol_0] + Phosphate [cytosol_0] + H+ [cytosol_0] + ala-L-Thr-L [cytosol_0]
   Genes: ((TBE6-bin-05.genome.CDS.2204)) or ((TBE6-bin-05.genome.CDS.2202))

5. Dipeptide transport via ABC system (ala-glu) (rxn05541_c0), EC 3.A.1.5.-
   H2O [cytosol_0] + ATP [cytosol_0] + ala-L-glu-L [extracellular_0] → ADP [cytosol_0] + Phosphate [cytosol_0] + H+ [cytosol_0] + ala-L-glu-L [cytosol_0]
   Genes: ((TBE6-bin-05.genome.CDS.2204)) or ((TBE6-bin-05.genome.CDS.2202))

6. ATP phosphohydrolase disaccharide importing (rxn05598_c0), EC 3.6.3.18
   H2O [cytosol_0] + ATP [cytosol_0] + LACT [extracellular_0] → ADP [cytosol_0] + Phosphate [cytosol_0] + H+ [cytosol_0] + LACT [cytosol_0]
   Genes: (TBE6-bin-05.genome.CDS.2045) and (TBE6-bin-05.genome.CDS.2044) and (TBE6-bin-05.genome.CDS.2046)

7. Cob(1)alamin transport via ABC system (rxn10147_c0), EC 3.6.3.33
   H2O [cytosol_0] + ATP [cytosol_0] + Cbl [extracellular_0] → ADP [cytosol_0] + Phosphate [cytosol_0] + H+ [cytosol_0] + Cbl [cytosol_0]
   Genes: (TBE6-bin-05.genome.CDS.2893) and (TBE6-bin-05.genome.CDS.2894)

8. ATP phosphohydrolase glycerol 3 phosphate importing (rxn05158_c0), EC 3.6.3.20, 7.6.2.j
   H2O [cytosol_0] + ATP [cytosol_0] + Glycerol-3-phosphate [extracellular_0] → ADP [cytosol_0] + Phosphate [cytosol_0] + H+ [cytosol_0] + Glycerol-3-phosphate [cytosol_0]
   Genes: TBE6-bin-05.genome.CDS.1856

9. H2Ot5 (rxn05319_c0)
   H2O [cytosol_0] → H2O [extracellular_0]
   Genes: unknown gene

10. NAD(P) transhydrogenase (rxn10125_c0), EC 1.6.1.1
   NADH [cytosol_0] + NADP [cytosol_0] + 2 H+ [extracellular_0] ⇌ NAD [cytosol_0] + NADPH [cytosol_0] + 2 H+ [cytosol_0]
   Genes: (TBE6-bin-05.genome.CDS.2751 or TBE6-bin-05.genome.CDS.2750) and (TBE6-bin-05.genome.CDS.2752)

11. nonpolar amino acid transporting ATPase (rxn05161_c0), EC 3.6.3.22
   H2O [cytosol_0] + ATP [cytosol_0] + L-Leucine [extracellular_0] → ADP [cytosol_0] + Phosphate [cytosol_0] + H+ [cytosol_0] + L-Leucine [cytosol_0]
   Genes: ((TBE6-bin-05.genome.CDS.2150)) or ((TBE6-bin-05.genome.CDS.2152)) or ((TBE6-bin-05.genome.CDS.2151)) or ((TBE6-bin-05.genome.CDS.2153))

12. oligopeptide transporting ATPase (rxn05539_c0), EC 3.6.3.23, 3.A.1.5.-
   H2O [cytosol_0] + ATP [cytosol_0] + Cys-Gly [extracellular_0] → ADP [cytosol_0] + Phosphate [cytosol_0] + H+ [cytosol_0] + Cys-Gly [cytosol_0]
   Genes: ((TBE6-bin-05.genome.CDS.2204)) or ((TBE6-bin-05.genome.CDS.2202))

13. Ammonia transport via diffusion (rxn05466_c0)
   NH3 [extracellular_0] ⇌ NH3 [cytosol_0]
   Genes: TBE6-bin-05.genome.CDS.2961

14. nickel transport via ABC system (rxn05174_c0), EC 3.6.3.24, 7.2.2.i
   H2O [cytosol_0] + ATP [cytosol_0] + Ni2+ [extracellular_0] → ADP [cytosol_0] + Phosphate [cytosol_0] + H+ [cytosol_0] + Ni2+ [cytosol_0]
   Genes: TBE6-bin-05.genome.CDS.2926

15. oligopeptide transporting ATPase (rxn05535_c0), EC 3.6.3.23, 3.A.1.5.-
   H2O [cytosol_0] + ATP [cytosol_0] + Gly-Met [extracellular_0] → ADP [cytosol_0] + Phosphate [cytosol_0] + H+ [cytosol_0] + Gly-Met [cytosol_0]
   Genes: ((TBE6-bin-05.genome.CDS.2204)) or ((TBE6-bin-05.genome.CDS.2202))

16. phosphate transporting ATPase (rxn05145_c0), EC 3.6.3.27, 3.A.1.7.-, 7.3.2.1
   H2O [cytosol_0] + ATP [cytosol_0] + Phosphate [extracellular_0] ⇌ ADP [cytosol_0] + 2 Phosphate [cytosol_0] + H+ [cytosol_0]
   Genes: (TBE6-bin-05.genome.CDS.2576) and (TBE6-bin-05.genome.CDS.2579) and (TBE6-bin-05.genome.CDS.2577) and (TBE6-bin-05.genome.CDS.2578)

17. cytochrome oxidase bo3 (ubiquinol-8: 2.5 protons) (rxn10113_c0)
   0.5 O2 [cytosol_0] + 2.5 H+ [cytosol_0] + Ubiquinol-8 [cytosol_0] → H2O [cytosol_0] + 2.5 H+ [extracellular_0] + Ubiquinone-8 [cytosol_0]
   Genes: ((TBE6-bin-05.genome.CDS.2055) and (TBE6-bin-05.genome.CDS.2056)) or ((TBE6-bin-05.genome.CDS.2879) and (TBE6-bin-05.genome.CDS.2196 or TBE6-bin-05.genome.CDS.2880)) or ((TBE6-bin-05.genome.CDS.2057))

18. oligopeptide transporting ATPase (rxn05533_c0), EC 3.6.3.23, 3.A.1.5.-
   H2O [cytosol_0] + ATP [cytosol_0] + ala-L-asp-L [extracellular_0] → ADP [cytosol_0] + Phosphate [cytosol_0] + H+ [cytosol_0] + ala-L-asp-L [cytosol_0]
   Genes: ((TBE6-bin-05.genome.CDS.2204)) or ((TBE6-bin-05.genome.CDS.2202))

19. Gly-Phe ABC transporters (rxn12850_c0), EC 3.A.1.5.-
   H2O [cytosol_0] + ATP [cytosol_0] + Gly-Phe [extracellular_0] → ADP [cytosol_0] + Phosphate [cytosol_0] + H+ [cytosol_0] + Gly-Phe [cytosol_0]
   Genes: ((TBE6-bin-05.genome.CDS.2204)) or ((TBE6-bin-05.genome.CDS.2202))

20. spermidine transport via ABC system (rxn05175_c0), EC 3.6.3.31
   H2O [cytosol_0] + ATP [cytosol_0] + Spermidine [extracellular_0] → ADP [cytosol_0] + Phosphate [cytosol_0] + H+ [cytosol_0] + Spermidine [cytosol_0]
   Genes: (TBE6-bin-05.genome.CDS.2920) and (TBE6-bin-05.genome.CDS.2919) and (TBE6-bin-05.genome.CDS.3129) and (TBE6-bin-05.genome.CDS.2918)

21. Gly-Cys ABC transporters (rxn12848_c0), EC 3.A.1.5.-
   H2O [cytosol_0] + ATP [cytosol_0] + Gly-Cys [extracellular_0] → ADP [cytosol_0] + Phosphate [cytosol_0] + H+ [cytosol_0] + Gly-Cys [cytosol_0]
   Genes: ((TBE6-bin-05.genome.CDS.2204)) or ((TBE6-bin-05.genome.CDS.2202))

22. putrescine transport via ABC system (rxn05163_c0), EC 3.6.3.31
   H2O [cytosol_0] + ATP [cytosol_0] + Putrescine [extracellular_0] → ADP [cytosol_0] + Phosphate [cytosol_0] + H+ [cytosol_0] + Putrescine [cytosol_0]
   Genes: (TBE6-bin-05.genome.CDS.2918) and (TBE6-bin-05.genome.CDS.3129) and (TBE6-bin-05.genome.CDS.2919) and (TBE6-bin-05.genome.CDS.2920)

23. NADH dehydrogenase (ubiquinone-8 & 3.5 protons) (rxn10122_c0), EC 1.6.5.3
   NADH [cytosol_0] + 4.5 H+ [cytosol_0] + Ubiquinone-8 [cytosol_0] ⇌ NAD [cytosol_0] + 3.5 H+ [extracellular_0] + Ubiquinol-8 [cytosol_0]
   Genes: (TBE6-bin-05.genome.CDS.1819) and (TBE6-bin-05.genome.CDS.1810) and (TBE6-bin-05.genome.CDS.1814) and (TBE6-bin-05.genome.CDS.1816) and (TBE6-bin-05.genome.CDS.1811) and (TBE6-bin-05.genome.CDS.1818) and (TBE6-bin-05.genome.CDS.1821) and (TBE6-bin-05.genome.CDS.1815) and (TBE6-bin-05.genome.CDS.1822) and (TBE6-bin-05.genome.CDS.1813) and (TBE6-bin-05.genome.CDS.1817) and (TBE6-bin-05.genome.CDS.1812) and (TBE6-bin-05.genome.CDS.1809) and (TBE6-bin-05.genome.CDS.1820)

24. oligopeptide transporting ATPase (rxn05547_c0), EC 3.6.3.23, 3.A.1.5.-
   H2O [cytosol_0] + ATP [cytosol_0] + Gly-Gln [extracellular_0] → ADP [cytosol_0] + Phosphate [cytosol_0] + H+ [cytosol_0] + Gly-Gln [cytosol_0]
   Genes: ((TBE6-bin-05.genome.CDS.2204)) or ((TBE6-bin-05.genome.CDS.2202))

25. allantoin transport in via proton symport (rxn05682_c0)
   H+ [extracellular_0] + Allantoin [extracellular_0] ⇌ H+ [cytosol_0] + Allantoin [cytosol_0]
   Genes: TBE6-bin-05.genome.CDS.2347 or TBE6-bin-05.genome.CDS.2411

26. ATP phosphohydrolase disaccharide importing (rxn05608_c0), EC 3.6.3.18
   H2O [cytosol_0] + ATP [cytosol_0] + Amylotriose [extracellular_0] → ADP [cytosol_0] + Phosphate [cytosol_0] + H+ [cytosol_0] + Amylotriose [cytosol_0]
   Genes: (TBE6-bin-05.genome.CDS.2629) and (TBE6-bin-05.genome.CDS.2628)

27. ATP phosphohydrolase vitamin B12 importing (rxn05515_c0), EC 3.6.3.33
   H2O [cytosol_0] + ATP [cytosol_0] + Vitamin B12r [extracellular_0] → ADP [cytosol_0] + Phosphate [cytosol_0] + H+ [cytosol_0] + Vitamin B12r [cytosol_0]
   Genes: (TBE6-bin-05.genome.CDS.2893) and (TBE6-bin-05.genome.CDS.2894)

28. cytosine transport in via proton symport (rxn05527_c0)
   H+ [extracellular_0] + Cytosine [extracellular_0] ⇌ H+ [cytosol_0] + Cytosine [cytosol_0]
   Genes: TBE6-bin-05.genome.CDS.2347 or TBE6-bin-05.genome.CDS.2411

29. Mg2 importing ATPase (rxn10571_c0), EC 3.6.3.2, 7.2.2.m
   H2O [cytosol_0] + ATP [cytosol_0] + Mg [extracellular_0] → ADP [cytosol_0] + Phosphate [cytosol_0] + H+ [cytosol_0] + Mg [cytosol_0]
   Genes: unknown gene

30. Thiamine transporter (rxn09657_c0)
   H+ [extracellular_0] + Thiamin [extracellular_0] ⇌ H+ [cytosol_0] + Thiamin [cytosol_0]
   Genes: TBE6-bin-05.genome.CDS.2411 or TBE6-bin-05.genome.CDS.2347

31. Maltose-ABC transport (rxn05170_c0), EC 3.6.3.18, 3.6.3.19, 3.A.1.1.-
   H2O [cytosol_0] + ATP [cytosol_0] + Maltose [extracellular_0] → ADP [cytosol_0] + Phosphate [cytosol_0] + H+ [cytosol_0] + Maltose [cytosol_0]
   Genes: ((TBE6-bin-05.genome.CDS.2046) and (TBE6-bin-05.genome.CDS.2044) and (TBE6-bin-05.genome.CDS.2045)) or ((TBE6-bin-05.genome.CDS.2629) and (TBE6-bin-05.genome.CDS.2628))

32. Gly-Try ABC transporters (rxn12851_c0), EC 3.A.1.5.-
   H2O [cytosol_0] + ATP [cytosol_0] + Gly-Tyr [extracellular_0] → ADP [cytosol_0] + Phosphate [cytosol_0] + H+ [cytosol_0] + Gly-Tyr [cytosol_0]
   Genes: ((TBE6-bin-05.genome.CDS.2204)) or ((TBE6-bin-05.genome.CDS.2202))

33. ATP phosphohydrolase ferric ion transporting (rxn05195_c0), EC 3.6.3.30, 7.2.2.e
   H2O [cytosol_0] + ATP [cytosol_0] + fe3 [extracellular_0] → ADP [cytosol_0] + Phosphate [cytosol_0] + H+ [cytosol_0] + fe3 [cytosol_0]
   Genes: unknown gene

34. manganese transport in via proton symport (rxn05618_c0), EC 2.A.55.-.-
   Mn2+ [extracellular_0] + H+ [extracellular_0] → Mn2+ [cytosol_0] + H+ [cytosol_0]
   Genes: TBE6-bin-05.genome.CDS.1880

35. oligopeptide transporting ATPase (rxn05544_c0), EC 3.6.3.23, 3.A.1.5.-
   H2O [cytosol_0] + ATP [cytosol_0] + Ala-Leu [extracellular_0] → ADP [cytosol_0] + Phosphate [cytosol_0] + H+ [cytosol_0] + Ala-Leu [cytosol_0]
   Genes: ((TBE6-bin-05.genome.CDS.2204)) or ((TBE6-bin-05.genome.CDS.2202))

36. oligopeptide transporting ATPase (rxn05537_c0), EC 3.6.3.23
   H2O [cytosol_0] + ATP [cytosol_0] + gly-asp-L [extracellular_0] → ADP [cytosol_0] + Phosphate [cytosol_0] + H+ [cytosol_0] + gly-asp-L [cytosol_0]
   Genes: ((TBE6-bin-05.genome.CDS.2204)) or ((TBE6-bin-05.genome.CDS.2202))

37. cytochrome oxidase bd (menaquinol-8: 2 protons) (rxn10806_c0)
   0.5 O2 [cytosol_0] + 2 H+ [cytosol_0] + Menaquinol 8 [cytosol_0] → H2O [cytosol_0] + 2 H+ [extracellular_0] + Menaquinone 8 [cytosol_0]
   Genes: ((TBE6-bin-05.genome.CDS.2196 or TBE6-bin-05.genome.CDS.2880)) or ((TBE6-bin-05.genome.CDS.2055)) or ((TBE6-bin-05.genome.CDS.2879)) or ((TBE6-bin-05.genome.CDS.2056))

38. Dipeptide transport via ABC system (gly-pro-L) (rxn05538_c0), EC 3.A.1.5.-
   H2O [cytosol_0] + ATP [cytosol_0] + gly-pro-L [extracellular_0] → ADP [cytosol_0] + Phosphate [cytosol_0] + H+ [cytosol_0] + gly-pro-L [cytosol_0]
   Genes: ((TBE6-bin-05.genome.CDS.2204)) or ((TBE6-bin-05.genome.CDS.2202))

39. sulfate transport in via proton symport (rxn05651_c0), EC 2.A.53.-.-
   Sulfate [extracellular_0] + H+ [extracellular_0] ⇌ Sulfate [cytosol_0] + H+ [cytosol_0]
   Genes: TBE6-bin-05.genome.CDS.1955

40. cytochrome-c oxidase (H+/e- = 2) (rxn10043_c0), EC 1.9.3.1
   0.5 O2 [cytosol_0] + 6 H+ [cytosol_0] + 2 Cytochrome c2+ [cytosol_0] ⇌ H2O [cytosol_0] + 4 H+ [extracellular_0] + 2 Cytochrome c3+ [cytosol_0]
   Genes: (TBE6-bin-05.genome.CDS.2885) and (TBE6-bin-05.genome.CDS.2877) and (TBE6-bin-05.genome.CDS.2884 or TBE6-bin-05.genome.CDS.2405)

41. maltohexaose transport via ABC system (rxn10174_c0)
   H2O [cytosol_0] + ATP [cytosol_0] + Maltohexaose [extracellular_0] → ADP [cytosol_0] + Phosphate [cytosol_0] + H+ [cytosol_0] + Maltohexaose [cytosol_0]
   Genes: ((TBE6-bin-05.genome.CDS.2628)) or ((TBE6-bin-05.genome.CDS.2629))

42. Gly-Leu ABC transporters (rxn12849_c0), EC 3.A.1.5.-
   H2O [cytosol_0] + ATP [cytosol_0] + Gly-Leu [extracellular_0] → ADP [cytosol_0] + Phosphate [cytosol_0] + H+ [cytosol_0] + Gly-Leu [cytosol_0]
   Genes: ((TBE6-bin-05.genome.CDS.2204)) or ((TBE6-bin-05.genome.CDS.2202))

43. nonpolar amino acid transporting ATPase (rxn05179_c0), EC 3.6.3.22
   H2O [cytosol_0] + ATP [cytosol_0] + L-Isoleucine [extracellular_0] → ADP [cytosol_0] + Phosphate [cytosol_0] + H+ [cytosol_0] + L-Isoleucine [cytosol_0]
   Genes: ((TBE6-bin-05.genome.CDS.2150)) or ((TBE6-bin-05.genome.CDS.2152)) or ((TBE6-bin-05.genome.CDS.2151)) or ((TBE6-bin-05.genome.CDS.2153))

44. Biotin ABC transporter (rxn05223_c0)
   H2O [cytosol_0] + ATP [cytosol_0] + BIOT [extracellular_0] → ADP [cytosol_0] + Phosphate [cytosol_0] + H+ [cytosol_0] + BIOT [cytosol_0]
   Genes: TBE6-bin-05.genome.CDS.2352

45. potassium transport out via proton antiport (rxn05596_c0), EC 2.A.37.-.-
   H+ [extracellular_0] + K+ [cytosol_0] ⇌ H+ [cytosol_0] + K+ [extracellular_0]
   Genes: TBE6-bin-05.genome.CDS.1372 or TBE6-bin-05.genome.CDS.2947

46. O2 transport via diffusion (rxn05468_c0)
   O2 [extracellular_0] ⇌ O2 [cytosol_0]
   Genes: unknown gene

47. Vitamin ABC transport (rxn05187_c0)
   H2O [cytosol_0] + ATP [cytosol_0] + Vitamin B12 [extracellular_0] → ADP [cytosol_0] + Phosphate [cytosol_0] + H+ [cytosol_0] + Vitamin B12 [cytosol_0]
   Genes: (TBE6-bin-05.genome.CDS.2893) and (TBE6-bin-05.genome.CDS.2894)

48. Dipeptide transport via ABC system (gly-glu) (rxn05534_c0)
   H2O [cytosol_0] + ATP [cytosol_0] + gly-glu-L [extracellular_0] → ADP [cytosol_0] + Phosphate [cytosol_0] + H+ [cytosol_0] + gly-glu-L [cytosol_0]
   Genes: ((TBE6-bin-05.genome.CDS.2204)) or ((TBE6-bin-05.genome.CDS.2202))

49. oligopeptide transporting ATPase (rxn05540_c0), EC 3.6.3.23, 3.A.1.5.-
   H2O [cytosol_0] + ATP [cytosol_0] + Ala-Gln [extracellular_0] → ADP [cytosol_0] + Phosphate [cytosol_0] + H+ [cytosol_0] + Ala-Gln [cytosol_0]
   Genes: ((TBE6-bin-05.genome.CDS.2204)) or ((TBE6-bin-05.genome.CDS.2202))

50. Uracil permease (rxn05197_c0), EC 2.A.40.-.-
   H+ [extracellular_0] + Uracil [extracellular_0] ⇌ H+ [cytosol_0] + Uracil [cytosol_0]
   Genes: TBE6-bin-05.genome.CDS.2411 or TBE6-bin-05.genome.CDS.2347

51. Dipeptide transport via ABC system (met-ala) (rxn05536_c0), EC 3.A.1.5.-
   H2O [cytosol_0] + ATP [cytosol_0] + met-L-ala-L [extracellular_0] → ADP [cytosol_0] + Phosphate [cytosol_0] + H+ [cytosol_0] + met-L-ala-L [cytosol_0]
   Genes: ((TBE6-bin-05.genome.CDS.2204)) or ((TBE6-bin-05.genome.CDS.2202))

52. nonpolar amino acid transporting ATPase (rxn05168_c0), EC 3.6.3.22
   H2O [cytosol_0] + ATP [cytosol_0] + L-Valine [extracellular_0] → ADP [cytosol_0] + Phosphate [cytosol_0] + H+ [cytosol_0] + L-Valine [cytosol_0]
   Genes: ((TBE6-bin-05.genome.CDS.2150)) or ((TBE6-bin-05.genome.CDS.2152)) or ((TBE6-bin-05.genome.CDS.2151)) or ((TBE6-bin-05.genome.CDS.2153))

53. Dipeptide transport via ABC system (gly-asn) (rxn05546_c0), EC 3.A.1.5.-
   H2O [cytosol_0] + ATP [cytosol_0] + gly-asn-L [extracellular_0] → ADP [cytosol_0] + Phosphate [cytosol_0] + H+ [cytosol_0] + gly-asn-L [cytosol_0]
   Genes: ((TBE6-bin-05.genome.CDS.2204)) or ((TBE6-bin-05.genome.CDS.2202))

54. oligopeptide transporting ATPase (rxn05543_c0), EC 3.6.3.23, 3.A.1.5.-
   H2O [cytosol_0] + ATP [cytosol_0] + Ala-His [extracellular_0] → ADP [cytosol_0] + Phosphate [cytosol_0] + H+ [cytosol_0] + Ala-His [cytosol_0]
   Genes: ((TBE6-bin-05.genome.CDS.2204)) or ((TBE6-bin-05.genome.CDS.2202))

55. CO2 transporter via diffusion (rxn05467_c0)
   CO2 [extracellular_0] ⇌ CO2 [cytosol_0]
   Genes: unknown gene

Genes: TBE6-bin-05.genome.CDS.2055, TBE6-bin-05.genome.CDS.2733, TBE6-bin-05.genome.CDS.2735, TBE6-bin-05.genome.CDS.2734, TBE6-bin-05.genome.CDS.2204, TBE6-bin-05.genome.CDS.2202, TBE6-bin-05.genome.CDS.2045, TBE6-bin-05.genome.CDS.2044, TBE6-bin-05.genome.CDS.2046, TBE6-bin-05.genome.CDS.2893, TBE6-bin-05.genome.CDS.2894, TBE6-bin-05.genome.CDS.1856, TBE6-bin-05.genome.CDS.2751, TBE6-bin-05.genome.CDS.2750, TBE6-bin-05.genome.CDS.2752, TBE6-bin-05.genome.CDS.2150, TBE6-bin-05.genome.CDS.2152, TBE6-bin-05.genome.CDS.2151, TBE6-bin-05.genome.CDS.2153, TBE6-bin-05.genome.CDS.2961, TBE6-bin-05.genome.CDS.2926, TBE6-bin-05.genome.CDS.2576, TBE6-bin-05.genome.CDS.2579, TBE6-bin-05.genome.CDS.2577, TBE6-bin-05.genome.CDS.2578, TBE6-bin-05.genome.CDS.2056, TBE6-bin-05.genome.CDS.2879, TBE6-bin-05.genome.CDS.2196, TBE6-bin-05.genome.CDS.2880, TBE6-bin-05.genome.CDS.2057, TBE6-bin-05.genome.CDS.2920, TBE6-bin-05.genome.CDS.2919, TBE6-bin-05.genome.CDS.3129, TBE6-bin-05.genome.CDS.2918, TBE6-bin-05.genome.CDS.1819, TBE6-bin-05.genome.CDS.1810, TBE6-bin-05.genome.CDS.1814, TBE6-bin-05.genome.CDS.1816, TBE6-bin-05.genome.CDS.1811, TBE6-bin-05.genome.CDS.1818, TBE6-bin-05.genome.CDS.1821, TBE6-bin-05.genome.CDS.1815, TBE6-bin-05.genome.CDS.1822, TBE6-bin-05.genome.CDS.1813, TBE6-bin-05.genome.CDS.1817, TBE6-bin-05.genome.CDS.1812, TBE6-bin-05.genome.CDS.1809, TBE6-bin-05.genome.CDS.1820, TBE6-bin-05.genome.CDS.2347, TBE6-bin-05.genome.CDS.2411, TBE6-bin-05.genome.CDS.2629, TBE6-bin-05.genome.CDS.2628, TBE6-bin-05.genome.CDS.1880, TBE6-bin-05.genome.CDS.1955, TBE6-bin-05.genome.CDS.2885, TBE6-bin-05.genome.CDS.2877, TBE6-bin-05.genome.CDS.2884, TBE6-bin-05.genome.CDS.2405, TBE6-bin-05.genome.CDS.2352, TBE6-bin-05.genome.CDS.1372, TBE6-bin-05.genome.CDS.2947